One subsystem of Model Exported from COBRA Toolbox (emilpaulitz/PCM), a genome-scale metabolic model of an organism or community that the file does not name: 5 reactions and 8 genes.

1. Phosphoglucomutase, EC 5.4.2.2
   beta-D-glucose 6-phosphate <-> Glucose 1-phosphate  (chloroplast)
   Genes: ATTanz_1_5G51580

2. G1P adenylyltransferase, EC 2.7.7.27
   Adenosine 5-triphosphate + H+, proton + Glucose 1-phosphate -> Diphosphate, Pyrophosphate + ADP-Glucose  (chloroplast)
   Genes: (ATTanz_1_1G14420 and ATTanz_1_2G21720) or (ATTanz_1_1G14420 and ATTanz_1_5G26760) or (ATTanz_1_2G21720 and ATTanz_1_5G48260) or (ATTanz_1_5G26760 and ATTanz_1_5G48260) or (ATTanz_1_1G14420 and At1g27680) or (ATTanz_1_5G48260 and At1g27680)

3. starch synthase, EC 2.4.1.21
   H2O, water + ADP-Glucose -> Adenosine 5-diphosphate + H+, proton + Starch, X+1 glucose units  (chloroplast)
   Genes: ATTanz_1_4G25640 or ATTanz_1_5G30960

4. starch synthase, EC 2.4.1.21
   ADP-Glucose + Starch, X+1 glucose units -> Adenosine 5-diphosphate + H+, proton + Starch, X+2 glucose units  (chloroplast)
   Genes: ATTanz_1_4G25640 or ATTanz_1_5G30960

5. starch synthase, EC 2.4.1.21
   ADP-Glucose + Starch, X+2 glucose units -> Adenosine 5-diphosphate + H+, proton + Starch, X+3 glucose units  (chloroplast)
   Genes: ATTanz_1_4G25640 or ATTanz_1_5G30960

Subsystem: starch synthesis